One subsystem of AGORA2 Bacillus mojavensis RO H 1, a genome-scale metabolic model of Bacillus mojavensis RO H 1, version 2.01: 31 reactions and 33 genes.

1. Acireductone Dixoygenase 1 (Homo Sapiens)
   1,2-Dihydroxy-5-(Methylthio)Pent-1-En-3-One + O2 → 2-keto-4-methylthiobutyrate + Formate + H+  (cytosol)
   Genes: g.206745.CDS.1521

2. 2-keto-4-methylthiobutyrate transamination, EC 2.6.1.5, 2.6.1.57
   2-keto-4-methylthiobutyrate + L-glutamate → 2-Oxoglutarate + L-methionine  (cytosol)
   Genes: g.206745.CDS.1884

3. Methionine Adenosyltransferase, EC 2.5.1.6
   ATP + H2O + L-methionine → S-Adenosyl-L-methionine + phosphate + Diphosphate  (cytosol)
   Genes: g.206745.CDS.3658

4. Methyltransferase, EC 2.1.1.-
   5 Methyltetrahydropteroyltri L glutamate + S-Adenosyl-L-homocysteine + H+ ⇌ S-Adenosyl-L-methionine + Tetrahydropteroyltri L glutamate  (cytosol)
   Genes: g.206745.CDS.1039

5. S-Adenosyl-L-methionine DNA cytosine-5--methyltransferase
   S-Adenosyl-L-methionine + DNA cytosine → S-Adenosyl-L-homocysteine + DNA 5-methylcytosine + H+  (cytosol)
   Genes: g.206745.CDS.3382

6. S-adenosylhomocysteine nucleosidase reversible, EC 3.2.2.9
   S-Adenosyl-L-homocysteine + H2O ⇌ Adenine + S-Ribosyl-L-homocysteine  (cytosol)
   Genes: g.206745.CDS.3269 and g.206745.CDS.3269

7. S-ribosylhomocysteine cleavage enzyme, EC 4.4.1.21
   S-Ribosyl-L-homocysteine → 4,5-dihydroxy-2,3-pentanedione + L-homocysteine  (cytosol)
   Genes: g.206745.CDS.3698

8. O-Acetyl-L-homoserine acetate-lyase, EC 2.5.1.49
   O-Acetyl-L-homoserine + Reduced thioredoxin + thiosulfate(2-) ⇌ Acetate + H+ + L-homocysteine + Sulfite + Oxidized thioredoxin  (cytosol)
   Genes: 1051501.3.peg.2528

9. cysteine synthase (Thiosulfate), EC 2.5.1.47
   O-Acetyl-L-serine + Reduced thioredoxin + thiosulfate(2-) ⇌ Acetate + L-cysteine + H+ + Sulfite + Oxidized thioredoxin  (cytosol)
   Genes: 1051501.3.peg.1329 or 1051501.3.peg.25 or 1051501.3.peg.26

10. Cysteine Desulfhydrase, EC 4.4.1.1
   L-cysteine + H2O → Hydrogen sulfide + Ammonium + Pyruvate  (cytosol)
   Genes: g.206745.CDS.3234 or g.206745.CDS.1749

11. O-acetylhomoserine (thiol)-lyase, EC 2.5.1.49
   O-Acetyl-L-homoserine + Hydrogen sulfide → Acetate + H+ + L-homocysteine  (cytosol)
   Genes: 1051501.3.peg.2528

12. Cystathionine Beta-Synthase, EC 4.2.1.22
   L-homocysteine + L-serine → L-cystathionine + H2O  (cytosol)
   Genes: 1051501.3.peg.4052

13. Cystathionine G-Lyase, EC 4.4.1.1
   L-cystathionine + H2O → 2-Oxobutanoate + L-cysteine + Ammonium  (cytosol)
   Genes: g.206745.CDS.3234

14. O-Acetyl-L-homoserine succinate-lyase (adding cysteine), EC 2.5.1.48
   O-Acetyl-L-homoserine + L-cysteine → Acetate + L-cystathionine + H+  (cytosol)
   Genes: 1051501.3.peg.2528

15. cystathionine b-lyase, EC 4.4.1.8
   L-cystathionine + H2O → L-homocysteine + Ammonium + Pyruvate  (cytosol)
   Genes: 1051501.3.peg.182 or 1051501.3.peg.2529

16. homocysteine S-methyltransferase, EC 2.1.1.10
   S-Adenosyl-L-methionine + L-homocysteine → S-Adenosyl-L-homocysteine + H+ + L-methionine  (cytosol)
   Genes: 1051501.3.peg.1516

17. L-methionine-S-oxide reductase, reversible, EC 1.8.4.13, 1.8.4.14
   L-Methionine Sulfoxide + Reduced thioredoxin ⇌ H2O + L-methionine + Oxidized thioredoxin  (cytosol)
   Genes: g.206745.CDS.2668

18. Homocysteine Methyltransferase, EC 2.1.1.10
   L-homocysteine + S-Methyl-L-methionine → H+ + 2 L-methionine  (cytosol)
   Genes: g.206745.CDS.4011

19. 5 methyltetrahydropteroyltriglutamate homocysteine S methyltransferase, EC 2.1.1.14
   5 Methyltetrahydropteroyltri L glutamate + L-homocysteine → L-methionine + Tetrahydropteroyltri L glutamate  (cytosol)
   Genes: 1051501.3.peg.1022 or 1051501.3.peg.1023 or 1051501.3.peg.2709

20. O-succinylhomoserine lyase reversible, EC 4.2.99.9
   L-cysteine + O-Succinyl-L-homoserine ⇌ L-cystathionine + H+ + Succinate  (cytosol)
   Genes: 1051501.3.peg.2528

21. cysteine synthase, EC 2.5.1.47
   O-Acetyl-L-serine + Hydrogen sulfide → Acetate + L-cysteine + H+  (cytosol)
   Genes: 1051501.3.peg.1329 or 1051501.3.peg.25 or 1051501.3.peg.26

22. O-succinylhomoserine lyase (H2S), irreversible, EC 4.2.99.9
   Hydrogen sulfide + O-Succinyl-L-homoserine → H+ + L-homocysteine + Succinate  (cytosol)
   Genes: 1051501.3.peg.2528

23. 2-Hydroxy-3-keto-5-methylthiopentenyl-1-phosphate isomerase, EC 5.3.2.5
   2-Hydroxy-3-keto-5-methylthiopentenyl-1-phosphate → 2,3-diketo-5-methylthio-1-phosphopentane  (cytosol)
   Genes: g.206745.CDS.1218

24. homoserine O-trans-acetylase, EC 2.3.1.31
   Acetyl-CoA + L-homoserine ⇌ O-Acetyl-L-homoserine + CoA  (cytosol)
   Genes: g.206745.CDS.1644

25. homoserine O-succinyltransferase, EC 2.3.1.46
   L-homoserine + Succinyl-CoA → CoA + O-Succinyl-L-homoserine  (cytosol)
   Genes: 1051501.3.peg.3539

26. O-succinylhomoserine lyase (elimination)
   H2O + O-Succinyl-L-homoserine → 2-Oxobutanoate + H+ + Ammonium + Succinate  (cytosol)
   Genes: g.206745.CDS.1130

27. 3-Mercaptolactate:NAD+ Oxidoreductase, EC 1.1.1.27
   3-Mercaptolactate + NAD+ ⇌ H+ + 3-mercaptopyruvate + NADH  (cytosol)
   Genes: g.206745.CDS.4084

28. 3-Mercaptopyruvate Sulfurtransferase, EC 2.8.1.2
   hydrogen cyanide + 3-mercaptopyruvate → H+ + Pyruvate + thiocyanate  (cytosol)
   Genes: g.206745.CDS.3102

29. RE3009C
   Phosphoadenosine phosphosulfate + Reduced thioredoxin → 2 H+ + adenosine 3,5-bismonophosphate(4-) + Sulfite + Oxidized thioredoxin  (cytosol)
   Genes: (g.206745.CDS.1756 or g.206745.CDS.1471) and (g.206745.CDS.1756 or g.206745.CDS.1471)

30. Serine acetyltransferase (EC 2.3.1.30)
   Acetyl-CoA + L-serine → O-Acetyl-L-serine + CoA  (cytosol)
   Genes: 1051501.3.peg.1369

31. L-Serine Ammonia-Lyase Ec:4.3.1.17
   L-serine → Ammonium + Pyruvate  (cytosol)
   Genes: g.206745.CDS.1134 and g.206745.CDS.1108

Subsystem: Methionine and cysteine metabolism